One subsystem of BOFsensitivity_HTf1 (jdtibochab/sensitivityAnalysis), a genome-scale metabolic model of an organism or community that the file does not name: 5 reactions and 6 genes.

1. Aconitate hydratase, mitochondrial, EC 4.2.1.3
   Citrate <-> Isocitrate  (mitochondria)
   Genes: (genemark_Scaffold_2059-abinit-gene-0.4) or (augustus_masked_Scaffold_2192-abinit-gene-0.4)
   Note: Syrett et al. measured the activity of aconitate hydratase and other enzymes of the glyoxylate cycle. Individual isozymes were not identified by Syrett et al. Gene homology with C. variabilis and C. reinhardtii was identified. Protein localization methods indicated the presence of the protein in the mitochondrion and cytoplasm. The reaction is also assumed to be present in the glyoxysome as part of the glyoxylate cycle. Reaction from C. reinhardtii.

2. fumarate hydratase, EC 4.2.1.2
   Fumarate + H2O <-> L-Malate  (mitochondria)
   Genes: maker_Scaffold_21-augustus-gene-0.94
   Note: No references. Reaction is assumed to be localized to the mitochondria based on BLASTp results with characterized genes of closely-related species and homology with C. reinhardtii. Gene homology with C. variabilis and C. reinhardtii was identified. Reaction from C. reinhardtii.

3. isocitrate dehydrogenase (NADP), EC 1.1.1.42
   Isocitrate + NADP+ <-> 2-Oxoglutarate + CO2 + NADPH  (cytoplasm)
   Genes: maker_Scaffold_126-snap-gene-0.176
   Note: Martinez-Rivas et al. isolated and characterized the NADP-dependent isozyme of isocitrate dehydrogenase in the chloroplast and cytoplasm of C. reinhardtii. Martinez-Rivas et al. also isolated and characterized part of the NAD-dependent isocitrate dehydrogenase isozyme in the mitochondria of C. reinhardtii. Gene homology with C. variabilis and C. reinhardtii was identified. Protein localization methods indicated the presence of the NADP-dependent protein in the cytosol, and the NAD-dependent protein in the mitochondrion. Reaction from C. reinhardtii.

4. Isocitrate dehydrogenase (NADP+), reversible, EC 1.1.1.42
   Isocitrate + NADP+ <-> 2-Oxoglutarate + CO2 + NADPH  (chloroplast)
   Genes: maker_Scaffold_126-snap-gene-0.176

5. succinyl-CoA ligase (ADP-forming), EC 6.2.1.5
   ATP + CoA + H+ + Succinate -> ADP + Phosphate + Succinyl-CoA  (mitochondria)
   Genes: maker_Scaffold_498-augustus-gene-0.16 and genemark_Scaffold_129-abinit-gene-0.9
   Note: No references. Reaction is assumed to be localized to the mitochondria based on subcellular localization prediction methods, BLASTp results with characterized genes of closely-related species, and homology with C. reinhardtii. Gene homology with C. variabilis and C. reinhardtii was identified. Reaction from C. reinhardtii.

Subsystem: TCA cycle;CO2 fixation